One subsystem of Path2Models BMID000000141843, a genome-scale metabolic model of Clostridium botulinum (strain Loch Maree / Type A3): 2 reactions and 4 genes.
The model assigns no subsystems; reactions are grouped by the KEGG pathway of their KEGG reaction, so a group may be only a fragment of its pathway. Arrows are two-way because the pipeline did not curate directions.

1. R07771, EC 2.7.7.63
   AMP + a [lipoyl-carrier protein] N6-lipoyl-L-lysine <=> lipoyl-AMP(1-) + apoprotein  (intracellular)
   Genes: CLK_0102 or CLK_1099

2. ATP:lipoate adenylyltransferase, EC 2.7.7.63
   H(+) + lipoate + ATP <=> diphosphate(3-) + lipoyl-AMP(1-)  (intracellular)
   Genes: CLK_0102 or CLK_1099 or MetaCyc_GH05_765_MONOMER or MetaCyc_GH05_1756_MONOMER

Genes: CLK_0102, CLK_1099, MetaCyc_GH05_765_MONOMER, MetaCyc_GH05_1756_MONOMER

Subsystem: Lipoic acid metabolism